# Cardiolipin Biosynthesis CL(18:0/22:5(4Z,7Z,10Z,13Z,16Z)/22:6(4Z,7Z,10Z,13Z,16Z,19Z)/16:0) (SMP0651338)

Organism: Rattus norvegicus
Category: Metabolite Pathway / Metabolic

## Summary
Cardiolipin (CL) is an important component of the inner mitochondrial membrane where it constitutes about 20% of the total lipid composition. It is essential for the optimal function of numerous enzymes that are involved in mitochondrial energy metabolism (Wikipedia). Cardiolipin biosynthesis occurs mainly in the mitochondria, but there also exists an alternative synthesis route for CDP-diacylglycerol that takes place in the endoplasmic reticulum. This second route may supplement this pathway. All membrane-localized enzymes are coloured dark green in the image. First, dihydroxyacetone phosphate (or glycerone phosphate) from glycolysis is used by the cytosolic enzyme glycerol-3-phosphate dehydrogenase [NAD(+)] to synthesize sn-glycerol 3-phosphate. Second, the mitochondrial outer membrane enzyme glycerol-3-phosphate acyltransferase esterifies an acyl-group to the sn-1 position of sn-glycerol 3-phosphate to form 1-acyl-sn-glycerol 3-phosphate (lysophosphatidic acid or LPA). Third, the enzyme 1-acyl-sn-glycerol-3-phosphate acyltransferase converts LPA into phosphatidic acid (PA or 1,2-diacyl-sn-glycerol 3-phosphate) by esterifying an acyl-group to the sn-2 position of the glycerol backbone. PA is then transferred to the inner mitochondrial membrane to continue cardiolipin synthesis. Fourth, magnesium-dependent phosphatidate cytidylyltransferase catalyzes the conversion of PA into CDP-diacylglycerol. Fifth, CDP-diacylglycerol--glycerol-3-phosphate 3-phosphatidyltransferase synthesizes phosphatidylglycerophosphate (PGP). Sixth, phosphatidylglycerophosphatase and protein-tyrosine phosphatase dephosphorylates PGP to form phosphatidylglycerol (PG). Last, cardiolipin synthase catalyzes the synthesis of cardiolipin by transferring a phosphatidyl group from a second CDP-diacylglycerol to PG. It requires a divalent metal cation cofactor.

## References
PMID 15057822, PMID 22673903, PMID 15489334, PMID 15632090